Butanoate metabolism in an organism or community that the file does not name
Subsystem of P2_G9 (Mvgnu/glyclact), a genome-scale metabolic model of an organism or community that the file does not name. It holds 13 reactions and 13 genes.
The model file names no subsystems; reactions are grouped by the subsystem or pathway that their identifiers have in BiGG, VMH, KEGG or MetaCyc, so a group may be only a fragment of its pathway.

1. Alcohol dehydrogenase (butanol) NADP depnedent (ALCD4y), EC 1.1.1.-, 1.1.1.1, 1.1.1.188, 1.1.1.2, 1.1.1.21
   Butanol + NADP+ → Butanal + H+ + NADPH  (cytosol)

2. Butanol synthase (BTS), EC 1.1.1.-
   Butanal + H+ + NADH ⇌ 1-Butanol + NAD+  (cytosol)
   Genes: KEHDBFFF_01061 or KEHDBFFF_01613 or KEHDBFFF_02746

3. Butanol synthase (NADPH) (BTS_nadph), EC 1.1.1.-, 1.1.1.1, 1.1.1.188, 1.1.1.2, 1.1.1.21
   Butanal + H+ + NADPH → 1-Butanol + NADP+  (cytosol)
   Genes: KEHDBFFF_04421

4. 3-HYDROXYBUTYRATE-DEHYDROGENASE-RXN (BDH), EC 1.1.1.30
   (R)-3-Hydroxybutanoate + NAD+ ⇌ Acetoacetate + H+ + NADH  (cytosol)
   Genes: KEHDBFFF_00216 or KEHDBFFF_01711

5. R R  butanediol dehydrogenase (BTDD_RR), EC 1.1.1.4
   R R 2 3 Butanediol + NAD+ ⇌ R Acetoin + H+ + NADH  (cytosol)
   Genes: KEHDBFFF_00982

6. Acetoin dehydrogenase (ACTD), EC 1.1.1.303
   R Acetoin + NAD+ → Diacetyl + H+ + NADH  (cytosol)
   Genes: KEHDBFFF_00265 or KEHDBFFF_00982 or KEHDBFFF_02599

7. ACTD_1
   Diacetyl + NADH + H+ → R Acetoin + NAD+  (cytosol)
   Genes: KEHDBFFF_03496

8. Acetoin dehydrogenase (ACTDa)
   R Acetoin + NADP+ → Diacetyl + H+ + NADPH  (cytosol)
   Genes: KEHDBFFF_00265 or KEHDBFFF_02599

9. SAOR
   Diacetyl + NADH + H+ → S-acetoin + NAD+  (cytosol)
   Genes: KEHDBFFF_03496

10. ARSR
   R Acetoin ⇌ S-acetoin  (cytosol)

11. HCO3 equilibration reaction (HCO3E), EC 4.2.1.1
   CO2 + H2O ⇌ H+ + Bicarbonate  (cytosol)
   Genes: KEHDBFFF_02085 or KEHDBFFF_02614 or KEHDBFFF_02813 (can also be spontaneous)

12. HMGL_2
   Hydroxymethylglutaryl CoA → Acetoacetate + Acetyl-CoA  (cytosol)

13. VACOAI_2
   4 H+ + Vinylacetyl-CoA ⇌ Crotonyl-CoA  (cytosol)